Path2Models BMID000000141712: Porphyrin and chlorophyll metabolism
Organism: Enterococcus faecium (strain Aus0004)
3 reactions and 2 genes.
The model assigns no subsystems; reactions are grouped by the KEGG pathway of their KEGG reaction, so a group may be only a fragment of its pathway. Arrows are two-way because the pipeline did not curate directions.

- ATP + L-glutamate + tRNA(Glu) <=> diphosphate(3-) + AMP + L-glutamyl-tRNA(Glu) in the intracellular. L-glutamate:tRNA(Glu) ligase (AMP-forming) (EC 6.1.1.17, 6.1.1.24), encoded by EFAU004_02657. KEGG R05578.
- 2 H(+) + dioxygen + coproporphyrinogen III(4-) <=> 2 CO(2) + 2 H2O + protoporphyrinogen(2-) in the intracellular. Coproporphyrinogen:oxygen oxidoreductase(decarboxylating) (EC 1.3.3.3), encoded by EFAU004_01700. KEGG R03220.
- 2 CO(2) + 2 5'-deoxyadenosine + protoporphyrinogen(2-) + 2 L-methionine zwitterion <=> 2 S-adenosyl-L-methionine + coproporphyrinogen III(4-) in the intracellular. coproporphyrinogen-III:S-adenosyl-L-methionine oxidoreductase(decarboxylating) (EC 1.3.99.22), encoded by EFAU004_01700. KEGG R06895.